Thiamine metabolism in Luteipulveratus mongoliensis
Subsystem of KBase model GCF_001190945.1, a genome-scale metabolic model of Luteipulveratus mongoliensis. It holds 5 reactions and 5 genes.
The model file names no subsystems; reactions are grouped by the subsystem or pathway that their identifiers have in BiGG, VMH, KEGG or MetaCyc, so a group may be only a fragment of its pathway.

reaction | equation | compartment | EC | gene rule | PMID
rxn07295_c0: glycine oxidase | Glycine => 3 H+ + Iminoglycine | cytosol | 1.4.3.19 | VV02_RS15895 | -
rxn03909_c0: 1-Deoxy-D-xylulose-5-phosphate pyruvate-lyase (carboxylating) | Pyruvate + H+ + Glyceraldehyde3-phosphate => CO2 + 1-deoxy-D-xylulose5-phosphate | cytosol | 2.2.1.7 | VV02_RS16225 | -
rxn03108_c0: ATP:4-amino-2-methyl-5-phosphomethylpyrimidine phosphotransferase | ATP + H+ + 4-Amino-5-phosphomethyl-2-methylpyrimidine => ADP + 4-Amino-2-methyl-5-diphosphomethylpyrimidine | cytosol | 2.7.4.7 | - | -
rxn02305_c0: 2-methyl-4-amino-5-hydroxymethylpyrimidine-diphosphate:4-methyl-5-(2-phosphoethyl)-thiazole 2-methyl-4-aminopyridine-5-methenyltransferase | 4-Methyl-5--2-phosphoethyl-thiazole + 4-Amino-2-methyl-5-diphosphomethylpyrimidine <=> PPi + Thiamine phosphate | cytosol | 2.5.1.3 | VV02_RS15910 and VV02_RS01160 | -
rxn00438_c0: ATP:thiamin-phosphate phosphotransferase | ATP + H+ + Thiamine phosphate <=> ADP + TPP | cytosol | 2.7.4.16 | VV02_RS11485 | -